Pyruvate metabolism in an organism or community that the file does not name
Subsystem of TBepi3207_SEED_model (celawson87/reverseEcology), a genome-scale metabolic model of an organism or community that the file does not name. It holds 3 reactions and 5 genes.
The model file names no subsystems; reactions are grouped by the subsystem or pathway that their identifiers have in BiGG, VMH, KEGG or MetaCyc, so a group may be only a fragment of its pathway.

reaction | equation | compartment | EC | gene rule | PMID
(S)-lactaldehyde:NAD+ oxidoreductase | L-Lactaldehyde + H2O + NAD <=> 2 H+ + L-Lactate + NADH | cytosol_0 | 1.2.1.21 | TBepi3207_CDS_777 or (TBepi3207_CDS_964 and TBepi3207_CDS_964) | -
(S)-Lactate:ferricytochrome-c 2-oxidoreductase | L-Lactate + 2 Cytochrome c3+ <=> 2 H+ + Pyruvate + 2 Cytochrome c2+ | cytosol_0 | 1.1.2.3 | TBepi3207_CDS_555 | -
(S)-Malate:NADP+ oxidoreductase(oxaloacetate-decarboxylating) | L-Malate + NADP => Pyruvate + CO2 + NADPH | cytosol_0 | 4.1.1.3 | TBepi3207_CDS_662 or TBepi3207_CDS_772 | -

Genes: TBepi3207_CDS_777, TBepi3207_CDS_964, TBepi3207_CDS_662, TBepi3207_CDS_772, TBepi3207_CDS_555